# Pyruvate metabolism - Rhodococcoides fascians PBTS 2
KEGG pathway rhs00620
Organism: Rhodococcoides fascians PBTS 2 (Prokaryotes > Bacteria > Actinomycetota > Rhodococcoides)
Derived from the reference map by orthology, which does not show that the pathway is active here.
Class: Metabolism > Carbohydrate metabolism

Pyruvate oxidation, pyruvate => acetyl-CoA (module M00307, complete in this genome)
(1) Pyruvate + Thiamin diphosphate => 2-(alpha-Hydroxyethyl)thiamine diphosphate. Pyruvate + Thiamin diphosphate <=> 2-(alpha-Hydroxyethyl)thiamine diphosphate + CO2 (R00014, EC 1.2.4.1). Catalysed by pyruvate dehydrogenase E1 component: aceE_1 (A3Q41_02041), aceE_2 (A3Q41_04405).
(2) 2-(alpha-Hydroxyethyl)thiamine diphosphate + Enzyme N6-(lipoyl)lysine <=> [Dihydrolipoyllysine-residue acetyltransferase] S-acetyldihydrolipoyllysine + Thiamin diphosphate (R03270, EC 1.2.4.1). Catalysed by pyruvate dehydrogenase E1 component: aceE_1, aceE_2.
(3) [Dihydrolipoyllysine-residue acetyltransferase] S-acetyldihydrolipoyllysine <=> Acetyl-CoA + Enzyme N6-(dihydrolipoyl)lysine. Acetyl-CoA + Enzyme N6-(dihydrolipoyl)lysine <=> CoA + [Dihydrolipoyllysine-residue acetyltransferase] S-acetyldihydrolipoyllysine (R02569, EC 2.3.1.12). Catalysed by pyruvate dehydrogenase E2 component (dihydrolipoyllysine-residue acetyltransferase): dlaT (A3Q41_04360).
- Alternative to steps 1-3: Pyruvate => Acetyl-CoA. Pyruvate + CoA + NAD+ <=> Acetyl-CoA + CO2 + NADH + H+ (R00209, EC 1.2.1.104). Catalysed by pyruvate dehydrogenase E1 component: aceE_1, aceE_2; dihydrolipoyl dehydrogenase: lpdC (A3Q41_00638), pdhD (A3Q41_01139); pyruvate dehydrogenase E2 component (dihydrolipoyllysine-residue acetyltransferase): dlaT.
(4) Enzyme N6-(dihydrolipoyl)lysine <=> Enzyme N6-(lipoyl)lysine. Enzyme N6-(dihydrolipoyl)lysine + NAD+ <=> Enzyme N6-(lipoyl)lysine + NADH + H+ (R07618, EC 1.8.1.4). Catalysed by dihydrolipoyl dehydrogenase: lpdC, pdhD.

Further reactions
- Acetate <=> Acetyl adenylate. ATP + Acetate <=> Diphosphate + Acetyl adenylate (R00316, EC 6.2.1.1). Catalysed by acetyl-CoA synthetase: acsA_1 (A3Q41_00966), acsA_2 (A3Q41_01920).
- Acetyl adenylate <=> Acetyl-CoA. Acetyl adenylate + CoA <=> AMP + Acetyl-CoA (R00236, EC 6.2.1.1). Catalysed by acetyl-CoA synthetase: acsA_1, acsA_2.
- Ethanol <=> Acetaldehyde. Ethanol + NADP+ <=> Acetaldehyde + NADPH + H+ (R00746, EC 1.1.1.2). Catalysed by alcohol dehydrogenase (NADP+): adhC2_1 (A3Q41_00612).
- Acetaldehyde <=> Acetyl-CoA. Acetaldehyde + CoA + NAD+ <=> Acetyl-CoA + NADH + H+ (R00228, EC 1.2.1.10). Catalysed by acetaldehyde dehydrogenase: dmpF (A3Q41_02908).
- Ethanol <=> Acetaldehyde. Ethanol + NAD+ <=> Acetaldehyde + NADH + H+ (R00754, EC 1.1.1.1). Catalysed by alcohol dehydrogenase, propanol-preferring: adhA_3 (A3Q41_02214), adhT_2 (A3Q41_02224), adh_1 (A3Q41_02360).

Modules complete in this genome
- Phosphate acetyltransferase-acetate kinase pathway, acetyl-CoA => acetate (M00579)
- Pyruvate oxidation, pyruvate => acetyl-CoA (M00307)
